One subsystem of Path2Models BMID000000141241, a genome-scale metabolic model of Deinococcus radiodurans (strain ATCC 13939 / DSM 20539 / JCM 16871 / LMG 4051 / NBRC 15346 / NCIMB 9279 / R1 / VKM B-1422): 2 reactions.
The model assigns no subsystems; reactions are grouped by the KEGG pathway of their KEGG reaction, so a group may be only a fragment of its pathway. Arrows are two-way because the pipeline did not curate directions.

1. Glycocholate amidohydrolase, EC 3.5.1.24
   glycocholate + H2O <-> glycine + cholate  (intracellular)

2. Cholate:CoA ligase (AMP-forming), EC 6.2.1.7
   diphosphate(3-) + AMP + choloyl-CoA <-> CoA + ATP + cholate  (intracellular)

Subsystem: Primary bile acid biosynthesis